One subsystem of bin_13_unicycler (gzampieri/coco_paper), a genome-scale metabolic model of an organism or community that the file does not name: 4 reactions and 2 genes.
The model file names no subsystems; reactions are grouped by the subsystem or pathway that their identifiers have in BiGG, VMH, KEGG or MetaCyc, so a group may be only a fragment of its pathway.

reaction | equation | compartment | EC | gene rule | PMID
Nicotinate-mononucleotide adenylyltransferase | ATP + Deamino-NAD+ + L-Glutamine + H2O -> AMP + L-Glutamate + H+ + NAD+ + Diphosphate | cytosol | 6.3.5.1 | bin_13_unicycler__6_21 | -
Purine nucleoside phosphorylase | Phosphate + N Ribosylnicotinamide C11H15N2O5 <-> H+ + Nicotinamide + Alpha-D-Ribose 1-phosphate | cytosol | 2.4.2.1 | bin_13_unicycler__1_802 | -
Nucleotide phosphatase | H+ + Nicotinate + Alpha-D-Ribose 1-phosphate -> Phosphate + Nicotinate D-ribonucleoside | cytosol | 2.4.2.1 | bin_13_unicycler__1_802 | -
Nicotinate D-ribonucleotide synthase (ATP) | ATP + Nicotinate D-ribonucleoside -> ADP + H+ + Nicotinate D-ribonucleotide | cytosol | 2.7.1.173 | - | -

Subsystem: NAD Metabolism